Glyoxylate and dicarboxylate metabolism in Desulfovibrio desulfuricans subsp desulfuricans str ATCC 27774
Subsystem of EMBL GEMs Desulfovibrio desulfuricans subsp desulfuricans str ATCC 27774, a genome-scale metabolic model of Desulfovibrio desulfuricans subsp desulfuricans str ATCC 27774. It holds 3 reactions and 3 genes.
The model file names no subsystems; reactions are grouped by the subsystem or pathway that their identifiers have in BiGG, VMH, KEGG or MetaCyc, so a group may be only a fragment of its pathway.

1. Glycolate oxidase, EC 1.1.3.15
   Glycolate + O2 → Glyoxylate + Hydrogen peroxide  (cytosol)
   Genes: WP_012625614.1

2. Serine-glyoxilate aminotransferase, EC 2.6.1.45
   Glyoxylate + L-Serine ⇌ Glycine + Hydroxypyruvate  (cytosol)
   Genes: WP_012624437.1

3. Glycine oxidase, EC 1.4.3.19, 1.4.3.3
   Glycine + H2O + O2 → Glyoxylate + Hydrogen peroxide + Ammonium  (cytosol)
   Genes: WP_012625308.1

Genes: WP_012625614.1, WP_012625308.1, WP_012624437.1